1348662.3 (emmamglass/Bacterial_Pathogens_GENRE_Database): Limonene and pinene degradation
Organism: Corynebacterium argentoratense DSM 44202
6 reactions and 4 genes.
The model file names no subsystems; reactions are grouped by the subsystem or pathway that their identifiers have in BiGG, VMH, KEGG or MetaCyc, so a group may be only a fragment of its pathway.
The model names genes by KEGG entries, such as caz:CARG_02380. These are probably homologs, not this organism's own genes.

1. cis-2-Methyl-5-isopropylhexa-2,5-dienoyl-CoA hydro-lyase (rxn04274_c), EC 4.2.1.17
   cis-2-Methyl-5-isopropylhexa-2,5-dienoyl-CoA + H2O <=> 3-Hydroxy-2,6-dimethyl-5-methylene-heptanoyl-CoA  (cytosol)
   Genes: caz:CARG_02380 or caz:CARG_03020 or caz:CARG_08380

2. trans-2-Methyl-5-isopropylhexa-2,5-dienoyl-CoA hydro-lyase (rxn04275_c), EC 4.2.1.17
   trans-2-Methyl-5-isopropylhexa-2,5-dienoyl-CoA + H2O <=> 3-Hydroxy-2,6-dimethyl-5-methylene-heptanoyl-CoA  (cytosol)
   Genes: caz:CARG_02380 or caz:CARG_03020 or caz:CARG_08380

3. 4-isopropenyl-7-methyloxepan-2-one lactonohydrolase (rxn14136_c), EC 3.1.1.83
   (4S,7R)-4-Isopropenyl-7-methyl-2-oxo-oxepanone + H2O => (3S)-6-Hydroxy-3-isopropenyl-heptanoate + H+  (cytosol)
   Genes: lmoi:VV02_16325

4. Monoterpene Epsilon-Lactone Hydrolase (rxn04259_c), EC 3.1.1.83
   (3S,6S)-6-Isopropenyl-3-methyl-2-oxo-oxepanone => (5S)-6-Hydroxy-5-isopropenyl-2-methylhexanoate  (cytosol)
   Genes: lmoi:VV02_16325

5. Monoterpene Epsilon-Lactone Hydrolase (rxn04256_c), EC 3.1.1.83
   (4R,7R)-4-Isopropenyl-7-methyl-2-oxo-oxepanone => (3R)-6-Hydroxy-3-isopropenyl-heptanoate  (cytosol)
   Genes: lmoi:VV02_16325

6. Isopropenylmethyloxepan-2-One Lactonohydrolase (rxn04257_c), EC 3.1.1.83
   (3S,6R)-6-Isopropenyl-3-methyl-2-oxo-oxepanone => (5R)-6-Hydroxy-5-isopropenyl-2-methylhexanoate  (cytosol)
   Genes: lmoi:VV02_16325